blankName (saracardoso/Metabolic_Models): Beta oxidation of di-unsaturated fatty acids (n-6) (peroxisomal)
Organism: Homo sapiens
19 reactions and 11 genes.

- linoleoyl-CoA + O2 -> H2O2 + trans,cis,cis-2,9,12-octadecatrienoyl-CoA in the peroxisome. MAR03301 (EC 1.3.3.6), encoded by ACOX3 or ACOX1. PMID 8973539, 10407780, 11356167.
- H2O + trans,cis,cis-2,9,12-octadecatrienoyl-CoA -> (3S)-3-hydroxylinoleoyl-CoA in the peroxisome. MAR03302 (EC 4.2.1.17), encoded by HADHA and EHHADH and ECI1 and ECI2. PMID 9920399, 10407780, 7923814, 9568246.
- (3S)-3-hydroxylinoleoyl-CoA + NAD+ -> 3-oxolinoleoyl-CoA + H+ + NADH in the peroxisome. MAR03304 (EC 1.1.1.35, 1.1.1.211), encoded by ACAA1 and EHHADH and HSD17B4. PMID 7846063.
- 3-oxolinoleoyl-CoA + CoA -> acetyl-CoA + cis,cis-palmito-7,10-dienoyl-CoA in the peroxisome. MAR03305 (EC 2.3.1.16), encoded by ACAA1 and MYO5B. PMID 10407780, 9920399, 7923814, 9568246.
- cis,cis-palmito-7,10-dienoyl-CoA + O2 -> H2O2 + trans,cis,cis-2,7,10-hexadecatrienoyl-CoA in the peroxisome. MAR03306 (EC 1.3.3.6), encoded by ACOX3 or ACOX1. PMID 8973539, 10407780, 11356167.
- H2O + trans,cis,cis-2,7,10-hexadecatrienoyl-CoA -> (3S)-3-hydroxy-cis,cis-palmito-7,10-dienoyl-CoA in the peroxisome. MAR03307 (EC 4.2.1.17), encoded by HADHA and EHHADH and ECI1 and ECI2. PMID 9920399, 9568246, 7923814, 10407780, 7775433, 10407780.
- (3S)-3-hydroxy-cis,cis-palmito-7,10-dienoyl-CoA + NAD+ -> 3-oxo-cis,cis-7,10-hexadecadienoyl-CoA + H+ + NADH in the peroxisome. MAR03309 (EC 1.1.1.35, 1.1.1.211), encoded by ACAA1 and EHHADH and HSD17B4. PMID 10407780, 7775433.
- 3-oxo-cis,cis-7,10-hexadecadienoyl-CoA + CoA -> acetyl-CoA + cis,cis-myristo-5,8-dienoyl-CoA in the peroxisome. MAR03310 (EC 2.3.1.16), encoded by ACAA1 and MYO5B. PMID 10407780, 9568246, 7923814, 9920399, 7775433, 10407780.
- cis,cis-myristo-5,8-dienoyl-CoA + O2 -> H2O2 + trans-2-cis,cis-5,8-tetradecatrienoyl-CoA in the peroxisome. MAR03311 (EC 1.3.3.6), encoded by ACOX3 or ACOX1. PMID 8973539, 10407780, 11356167.
- H2O + trans-2-cis,cis-5,8-tetradecatrienoyl-CoA -> 3(S)-hydroxy-(5Z,8Z)-tetradecadienoyl-CoA in the peroxisome. MAR03312 (EC 4.2.1.17), encoded by HADHA and EHHADH and ECI1 and ECI2. PMID 9920399, 10407780, 7923814, 9568246.
- 3(S)-hydroxy-(5Z,8Z)-tetradecadienoyl-CoA + NAD+ -> 3-oxo-cis,cis-5,8-tetradecadienoyl-CoA + H+ + NADH in the peroxisome. MAR03314 (EC 1.1.1.35, 1.1.1.211), encoded by ACAA1 and EHHADH and HSD17B4. PMID 11451959.
- 3-oxo-cis,cis-5,8-tetradecadienoyl-CoA + CoA -> acetyl-CoA + cis,cis-3,6-dodecadienoyl-CoA in the peroxisome. MAR03315 (EC 2.3.1.16), encoded by ACAA1 and MYO5B. PMID 10407780, 9920399, 7923814, 9568246.
- cis,cis-3,6-dodecadienoyl-CoA -> trans,cis-lauro-2,6-dienoyl-CoA in the peroxisome. MAR03316 (EC 5.3.3.8), encoded by HADHA and EHHADH and ECI1 and ECI2. PMID 10407780.
- H2O + trans,cis-lauro-2,6-dienoyl-CoA -> (3S)-3-hydroxydodec-cis-6-enoyl-CoA in the peroxisome. MAR03317 (EC 4.2.1.17), encoded by HADHA and EHHADH and ECI1 and ECI2. PMID 9920399, 10407780, 7923814, 9568246.
- (3S)-3-hydroxydodec-cis-6-enoyl-CoA + NAD+ -> 3-oxolaur-6-cis-enoyl-CoA + H+ + NADH in the peroxisome. MAR03319 (EC 1.1.1.35, 1.1.1.211), encoded by ACAA1 and EHHADH and HSD17B4.
- 3-oxolaur-6-cis-enoyl-CoA + CoA -> 4-cis-decenoyl-CoA + acetyl-CoA in the peroxisome. MAR03320 (EC 2.3.1.16), encoded by ACAA1 and MYO5B. PMID 7923814, 9920399, 10407780, 9568246.
- 4-cis-decenoyl-CoA -> 2-trans-4-cis-decadienoyl-CoA + 2 H+ in the peroxisome. MAR03321 (EC 1.3.3.6), encoded by ACOX3 or ACOX1. PMID 8973539, 10407780, 11356167.
- 2-trans-4-cis-decadienoyl-CoA + H+ + NADH -> NAD+ + trans-3-decenoyl-CoA in the peroxisome. MAR03322 (EC 1.3.1.34), encoded by DECR1 or DECR2. PMID 7775433, 11356164.
- (2E)-decenoyl-CoA <-> trans-3-decenoyl-CoA in the peroxisome. MAR03323 (EC 5.3.3.8), encoded by HADHA and EHHADH and ECI1 and ECI2.

Genes: ACOX3, ACOX1, HADHA, EHHADH, ECI1, ECI2, ACAA1, HSD17B4, MYO5B, DECR1, DECR2